JX_bin_9_pep (JianfengLiu1/Biohydrogen_GEMs_iMeta): Reactions with no subsystem
Organism: an organism or community that the file does not name
13 reactions and 3 genes.

reaction | equation | compartment | EC | gene rule | PMID
DHNAOT_1: 1 4 dihydroxy 2 naphthoate octaprenyltransferase | 1,4-Dihydroxy-2-naphthoate + Nicotinamide adenine dinucleotide + All-trans-Octaprenyl diphosphate => 2-Demethylmenaquinone 8 + CO2 + Nicotinamide adenine dinucleotide - reduced + Diphosphate | cytosol | - | - | -
GLNS_1: Glutamine synthetase | ATP + L-Glutamate + Ammonia => ADP + L-Glutamine + Phosphate | cytosol | - | JX_bin_9_GM000125 | -
Growth: Biomass reaction | 0.000223 10-Formyltetrahydrofolate + 0.513689 L-Alanine + 0.000223 S-Adenosyl-L-methionine + 0.295792 L-Arginine + 0.241055 L-Asparagine + 0.241055 L-Aspartate + 54.1248 ATP + 0.005205 Calcium + 0.005205 Chloride + 0.000576 Coenzyme A + 0.0001 Co2+ + 0.133508 CTP + 0.000709 Copper + 0.09158 L-Cysteine + 0.026166 DATP + 0.027017 DCTP + 0.027017 DGTP + 0.026166 DTTP + 0.000223 Flavin adenine dinucleotide oxidized + 0.006715 Fe2+ + 0.007808 Iron (Fe3+) + 0.26316 L-Glutamine + 0.26316 L-Glutamate + 0.612638 Glycine + 0.215096 GTP + 48.6015 H2O + 0.094738 L-Histidine + 0.290529 L-Isoleucine + 0.195193 Potassium + 0.450531 L-Leucine + 0.343161 L-Lysine + 0.153686 L-Methionine + 0.008675 Magnesium + 0.000223 5,10-Methylenetetrahydrofolate + 0.000691 Manganese + 0.0001 Menaquinol 8 + 0.001831 Nicotinamide adenine dinucleotide + 0.000447 Nicotinamide adenine dinucleotide phosphate + 0.185265 L-Phenylalanine + 0.221055 L-Proline + 0.000223 Pyridoxal 5'-phosphate + 0.000223 Riboflavin C17H20N4O6 + 0.215792 L-Serine + 0.004338 Sulfate + 0.000223 5,6,7,8-Tetrahydrofolate + 0.000223 Thiamine diphosphate + 0.253687 L-Threonine + 0.056843 L-Tryptophan + 0.137896 L-Tyrosine + 0.1 Undecaprenyl-diphospho-N-acetylmuramoyl-(N-acetylglucosamine)-L-ala-D-glu-meso-2,6-diaminopimeloyl-D-ala-D-ala + 0.144104 UTP + 0.423162 L-Valine + 0.000341 Zinc => 53.95 ADP + 53.95 H+ + 53.9457 Phosphate + 0.773903 Diphosphate | cytosol | - | - | -
MECDPDH3_syn: 2C-methyl-D-erythritol 2,4 cyclodiphosphate dehydratase (FRDX) | 2-C-methyl-D-erythritol 2,4-cyclodiphosphate + 2 Reduced ferredoxin + H+ => 2 Oxidized ferredoxin + 1-hydroxy-2-methyl-2-(E)-butenyl 4-diphosphate + H2O | cytosol | - | JX_bin_9_GM000855 | -
PREN: Prenyl transferase | Farnesyl diphosphate + 4 Isopentenyl diphosphate => All-trans-Heptaprenyl diphosphate + 4 Diphosphate | cytosol | - | - | -
UREA_1: Urease | H2O + Urea => CO2 + 2 Ammonia | cytosol | - | - | -
aratyr2: Aromatic amino acid aminotransferase tyrosine | (S)-3-Methyl-2-oxopentanoate + L-Tyrosine <=> 3-(4-Hydroxyphenyl)pyruvate + L-Isoleucine | cytosol | - | - | -
NADH | Nicotinamide adenine dinucleotide - reduced <=> Nicotinamide adenine dinucleotide | cytosol | - | - | -
NADPH | Nicotinamide adenine dinucleotide phosphate - reduced <=> Nicotinamide adenine dinucleotide phosphate | cytosol | - | - | -
ASPO2. | L-Aspartate + Nicotinamide adenine dinucleotide => 2 H+ + Iminoaspartate + Nicotinamide adenine dinucleotide - reduced | cytosol | - | - | -
ACHBS2: 2-aceto-2-hydroxybutanoate synthase | 2-(alpha-Hydroxyethyl)thiamine diphosphate + 2-Oxobutanoate => (S)-2-Aceto-2-hydroxybutanoate + H+ + Thiamine diphosphate | cytosol | - | JX_bin_9_GM001228 | -
ACLSa_1: Pyruvate acetaldehydetransferase (decarboxylating) | 2 H+ + Pyruvate + Thiamine diphosphate => 2-(alpha-Hydroxyethyl)thiamine diphosphate + CO2 | cytosol | - | JX_bin_9_GM001228 | -
ACLSb_1: Acetolactate synthase | 2-(alpha-Hydroxyethyl)thiamine diphosphate + Pyruvate => (S)-2-Acetolactate + H+ + Thiamine diphosphate | cytosol | - | JX_bin_9_GM001228 | -

Genes: JX_bin_9_GM001228, JX_bin_9_GM000125, JX_bin_9_GM000855